1781.90 (emmamglass/ProbioticsAndWomensHealth): Carbon fixation in photosynthetic organisms
Organism: Mycobacterium marinum
3 reactions and 5 genes.
The model file names no subsystems; reactions are grouped by the subsystem or pathway that their identifiers have in BiGG, VMH, KEGG or MetaCyc, so a group may be only a fragment of its pathway.
The model names genes by KEGG entries, such as apv:Apar_0129. These are probably homologs, not this organism's own genes.

- D-fructose-6-phosphate + Glyceraldehyde3-phosphate ⇌ D-Xylulose5-phosphate + D-Erythrose4-phosphate in the cytosol. Transketolase, Putative (EC 2.2.1.1), encoded by apv:Apar_0129 or mmi:MMAR_2254 or rfa:A3L23_04943.
- Glycerone-phosphate + D-Erythrose4-phosphate ⇌ Sedoheptulose 1,7-bisphosphate in the cytosol. Sedoheptulose 1,7-Bisphosphate D-Glyceraldehyde-3-Phosphate-Lyase (EC 4.1.2.-, 4.1.2.13), encoded by mmi:MMAR_0669.
- 6-O-phosphonato-beta-D-fructofuranose + Phosphate → H2O + Acetylphosphate + D-Erythrose4-phosphate in the cytosol. D-fructose-6-phosphate D-erythrose-4-phosphate-lyase (adding phosphate, acetyl-phosphate-forming) (EC 4.1.2.22), encoded by mli:MULP_02495.